R_bromii_L263 (cumbof/muODE): TRPSYN-PWY2
Organism: an organism or community that the file does not name
8 reactions and 7 genes.

1. chorismate pyruvate-lyase (amino-accepting; anthranilate-forming), EC 4.1.3.27
   NH3 + Chorismate -> H2O + H+ + Pyruvate + Anthranilate  (cytosol)
   Genes: NZ_DS480321_1_54 and NZ_DS480321_1_55
   KEGG R00985; MetaNetX MNXR95844

2. N-(5-Phospho-D-ribosyl)anthranilate:pyrophosphate phosphoribosyl-transferase, EC 2.4.2.18
   PRPP + Anthranilate -> PPi + H+ + N-5-phosphoribosyl-anthranilate  (cytosol)
   Genes: NZ_DS480321_1_53
   KEGG R01073; MetaNetX MNXR95842

3. N-(5-Phospho-beta-D-ribosyl)anthranilate ketol-isomerase, EC 5.3.1.24
   N-5-phosphoribosyl-anthranilate <-> 1-(2-carboxyphenylamino)-1-deoxyribulose 5-phosphate  (cytosol)
   KEGG R03509; MetaNetX MNXR103156

4. 1-(2-Carboxyphenylamino)-1-deoxy-D-ribulose-5-phosphate carboxy-lyase(cyclizing), EC 4.1.1.48
   H+ + 1-(2-carboxyphenylamino)-1-deoxyribulose 5-phosphate -> H2O + CO2 + Indoleglycerol phosphate  (cytosol)
   Genes: NZ_DS480321_1_52
   KEGG R03508; MetaNetX MNXR100814

5. (1S,2R)-1-C-(indol-3-yl)glycerol 3-phosphate D-glyceraldehyde-3-phosphate-lyase, EC 4.2.1.20
   Indoleglycerol phosphate <-> indol + Glyceraldehyde3-phosphate  (cytosol)
   Genes: NZ_DS480321_1_50 and (NZ_DS480321_1_51 or NZ_DS480322_1_9)
   KEGG R02340; MetaNetX MNXR99889

6. L-serine hydro-lyase (adding indole; L-tryptophan-forming), EC 4.2.1.20
   L-Serine + indol -> H2O + L-Tryptophan  (cytosol)
   Genes: NZ_DS480321_1_50 and (NZ_DS480321_1_51 or NZ_DS480322_1_9)
   KEGG R00674; MetaNetX MNXR104946

7. L-serine hydro-lyase [adding 1-C-(indol-3-yl)glycerol 3-phosphate; L-tryptophan and glyceraldehyde-3-phosphate-forming], EC 4.2.1.20
   L-Serine + Indoleglycerol phosphate -> H2O + L-Tryptophan + Glyceraldehyde3-phosphate  (cytosol)
   Genes: NZ_DS480321_1_50 and (NZ_DS480321_1_51 or NZ_DS480322_1_9)
   KEGG R02722; MetaNetX MNXR104343

8. Chorismate pyruvate-lyase (amino-accepting), EC 4.1.3.27
   L-Glutamine + Chorismate -> H+ + Pyruvate + L-Glutamate + Anthranilate  (cytosol)
   Genes: NZ_DS480321_1_54 and NZ_DS480321_1_55
   KEGG R00986; MetaNetX MNXR95843